C_beijerinckii_13821 (DriesClose/Validation-PaRMMoSaHN): uracil degradation I (reductive)
Organism: an organism or community that the file does not name
11 reactions and 13 genes.

1. 5,6-Dihydrouracil:NADP+ oxidoreductase (rxn00720_c0), EC 1.3.1.2
   NADP + Hydrouracil <=> H+ + NADPH + Uracil  (cytosol)
   Genes: (EGBHEG_00395 or EGBHEG_01145 or EGBHEG_12370 or EGBHEG_13010) and EGBHEG_00990 and (EGBHEG_02130 or EGBHEG_20880 or EGBHEG_26135)

2. 5,6-Dihydrothymine:NADP+ oxidoreductase (rxn01028_c0), EC 1.3.1.2
   NADP + Dihydrothymine <=> H+ + NADPH + Thymine  (cytosol)
   Genes: (EGBHEG_00395 or EGBHEG_01145 or EGBHEG_12370 or EGBHEG_13010) and EGBHEG_00990 and (EGBHEG_02130 or EGBHEG_20880 or EGBHEG_26135)

3. 5,6-Dihydrouracil amidohydrolase (rxn01626_c0), EC 3.5.2.2
   H2O + Hydrouracil => H+ + 3-Ureidopropanoate  (cytosol)
   Genes: EGBHEG_00985 or EGBHEG_01130

4. N-Carbamoyl-beta-alanine amidohydrolase (rxn00654_c0), EC 3.5.1.6
   H2O + 2 H+ + 3-Ureidopropanoate => CO2 + NH3 + beta-Alanine  (cytosol)
   Genes: EGBHEG_00865 or EGBHEG_00995 or EGBHEG_09480

5. 5,6-Dihydrothymine amidohydrolase (rxn02190_c0), EC 3.5.2.2
   H2O + Dihydrothymine <=> H+ + 3-Ureidoisobutyrate  (cytosol)
   Genes: EGBHEG_00985 or EGBHEG_01130

6. 3-Ureidoisobutyrate amidohydrolase (rxn03188_c0), EC 3.5.1.6
   H2O + 2 H+ + 3-Ureidoisobutyrate => CO2 + NH3 + 3-Aminoisobutanoate  (cytosol)
   Genes: EGBHEG_00865 or EGBHEG_00995 or EGBHEG_09480

7. 3-Ureidoisobutyrate amidohydrolase (rxn15489_c0), EC 3.5.1.6
   H2O + 2 H+ + 3-Ureidoisobutyrate => CO2 + NH3 + D-3-Amino-isobutanoate  (cytosol)
   Genes: EGBHEG_00865 or EGBHEG_00995 or EGBHEG_09480

8. 3-Ureidoisobutyrate amidohydrolase (rxn15490_c0), EC 3.5.1.6
   H2O + 2 H+ + 3-Ureidoisobutyrate => CO2 + NH3 + L-3-Amino-isobutyrate  (cytosol)
   Genes: EGBHEG_00865 or EGBHEG_00995 or EGBHEG_09480

9. 5,6-dihydro-5-fluorouracil:NADP+ 5-oxidoreductase (rxn11754_c0), EC 1.3.1.2
   H+ + NADPH + 5-FU <=> NADP + 5-Fluorodihydrouracil  (cytosol)
   Genes: (EGBHEG_00395 or EGBHEG_01145 or EGBHEG_12370 or EGBHEG_13010) and EGBHEG_00990 and (EGBHEG_02130 or EGBHEG_20880 or EGBHEG_26135)

10. 5,6-dihydro-5-fluorouracil amidohydrolase (rxn11755_c0), EC 3.5.2.2
   H2O + 5-Fluorodihydrouracil <=> H+ + 2-Fluoro-3-ureidopropionic acid  (cytosol)
   Genes: EGBHEG_00985 or EGBHEG_01130

11. alpha-fluoro-beta-ureidopropionic acid amidohydrolase (rxn11756_c0), EC 3.5.1.6
   H2O + 2 H+ + 2-Fluoro-3-ureidopropionic acid => CO2 + NH3 + alpha-Fluoro-beta-alanine  (cytosol)
   Genes: EGBHEG_00865 or EGBHEG_00995 or EGBHEG_09480

Genes: EGBHEG_00865, EGBHEG_00995, EGBHEG_09480, EGBHEG_00395, EGBHEG_01145, EGBHEG_12370, EGBHEG_13010, EGBHEG_00990, EGBHEG_02130, EGBHEG_20880, EGBHEG_26135, EGBHEG_00985, EGBHEG_01130